A KEGG organism pathway
Organism: Leclercia sp. J807 (Prokaryotes > Bacteria > Enterobacteria > Leclercia)
Derived from the reference map by orthology, which does not show that the pathway is active here.

Genes
  GNG26_13675: DNA polymerase III subunit theta [K02345; EC 2.7.7.7]
  dnaQ (GNG26_04030): DNA polymerase III subunit epsilon [K02342; EC 2.7.7.7]
  dnaE (GNG26_03870): DNA polymerase III subunit alpha [K02337; EC 2.7.7.7]
  GNG26_04950: DNA polymerase III subunit gamma/tau [K02343; EC 2.7.7.7]
  holB (GNG26_08365): DNA polymerase III subunit delta' [K02341; EC 2.7.7.7]
  holA (GNG26_05965): DNA polymerase III subunit delta [K02340; EC 2.7.7.7]
  GNG26_02920: DNA polymerase III subunit psi [K02344; EC 2.7.7.7]
  holC (GNG26_19595): DNA polymerase III subunit chi [K02339; EC 2.7.7.7]
  dnaN (GNG26_00010): DNA polymerase III subunit beta [K02338; EC 2.7.7.7]
  dnaB (GNG26_01255): replicative DNA helicase [K02314; EC 5.6.2.3]
  dnaG (GNG26_18980): DNA primase [K02316; EC 2.7.7.101]
  GNG26_01285: single-stranded DNA-binding protein SSB1 [K03111]
  ssb (GNG26_09850): single-stranded DNA-binding protein [K03111]
  rnhA (GNG26_04025): ribonuclease HI [K03469; EC 3.1.26.4]
  rnhB (GNG26_03865): ribonuclease HII [K03470; EC 3.1.26.4]
  polA (GNG26_22170): DNA polymerase I [K02335; EC 2.7.7.7]
  ligB (GNG26_00395): NAD-dependent DNA ligase LigB [K01972; EC 6.5.1.2]
  ligA (GNG26_16125): NAD-dependent DNA ligase LigA [K01972; EC 6.5.1.2]

Name of this pathway: DNA replication - Leclercia sp. J807
KEGG pathway lea03030
Class: Genetic Information Processing > Replication and repair
